160490.10 (emmamglass/PATHGENN): Nitrogen metabolism
Organism: Streptococcus pyogenes M1 GAS
3 reactions and 7 genes.
The model file names no subsystems; reactions are grouped by the subsystem or pathway that their identifiers have in BiGG, VMH, KEGG or MetaCyc, so a group may be only a fragment of its pathway.
Gene identifiers with a prefix, such as ctc:CTC_01706, appear to be sequence matches in KEGG and can belong to other species.

- Carbamate + ATP ⇌ ADP + Carbamoylphosphate in the cytosol. ATP:carbamate phosphotransferase (EC 2.7.2.2), encoded by haxi:HAALTHF_04080n or ctc:CTC_01706 or spy:SPy_0833 or spy:SPy_0835 or spy:SPy_1541.
- Ethylnitronate + O2 + H+ + FMNH2 ⇌ Nitrite + H2O + FMN + Acetaldehyde in the cytosol. ethylnitronate:oxygen 2-oxidoreductase (nitrite-forming) (EC 1.13.12.16), encoded by abut:Ami103574_14870 or amij:EQM06_11510.
- 6 Oxidizedferredoxin + 2 H2O + NH3 ⇌ 6 Reducedferredoxin + 7 H+ + Nitrite in the cytosol. Ammonia:ferredoxin oxidoreductase (EC 1.7.7.1), no gene assigned.

Genes: haxi:HAALTHF_04080n, ctc:CTC_01706, spy:SPy_0833, spy:SPy_0835, spy:SPy_1541, abut:Ami103574_14870, amij:EQM06_11510